Organism: Rattus norvegicus
Category: Metabolic
Propagated by homology from PW020459

## Description
A triglyceride (TG, triacylglycerol, TAG, or triacylglyceride) is an ester derived from glycerol and three fatty acids. Triglycerides are the main constituents of body fat in humans and other animals, as well as vegetable fat. They are also present in the blood to enable the bidirectional transference of adipose fat and blood glucose from the liver, and are a major component of human skin oils. (Wikipedia) De novo biosynthesis of triglycerides is also known as the phosphatidic acid pathway, and it is mainly associated with the liver and adipose tissue. All membrane-localized enzymes are coloured dark green in the image. First, dihydroxyacetone phosphate (or glycerone phosphate) from glycolysis is used by the cytosolic enzyme glycerol-3-phosphate dehydrogenase [NAD(+)] to synthesize sn-glycerol 3-phosphate. Second, the mitochondrial outer membrane enzyme glycerol-3-phosphate acyltransferase esterifies an acyl-group to the sn-1 position of sn-glycerol 3-phosphate to form 1-acyl-sn-glycerol 3-phosphate (lysophosphatidic acid or LPA). The next three steps are localized to the endoplasmic reticulum membrane. The enzyme 1-acyl-sn-glycerol-3-phosphate acyltransferase converts LPA into phosphatidic acid (1,2-diacyl-sn-glycerol 3-phosphate) by esterifying an acyl-group to the sn-2 position of the glycerol backbone. Next, magnesium-dependent phosphatidate phosphatase catalyzes the conversion of phosphatidic acid into diacylglycerol. Last, the enzyme diacylglycerol O-acyltransferase synthesizes triacylglycerol from diacylglycerol and a fatty acyl-CoA.

## Reactions among these elements
1. Dihydroxyacetone phosphate + NADH => Glycerol 3-phosphate + NAD; enzyme: Glycerol-3-phosphate dehydrogenase [NAD(+)], cytoplasmic
2. Docosanoyl-CoA + Glycerol 3-phosphate => Coenzyme A + LysoPA(22:0/0:0); enzyme: Glycerol-3-phosphate acyltransferase (Gpat2)
3. LysoPA(22:0/0:0) + Eicosanoyl-CoA => Coenzyme A + PA(22:0/20:0); enzyme: 1-Acyl-sn-glycerol-3-phosphate acyltransferase
4. PA(22:0/20:0) + Water => DG(22:0/20:0/0:0) + Phosphate; enzyme: Phosphatidate phosphatase
5. DG(22:0/20:0/0:0) + Eicosatetraenoyl-CoA => TG(22:0/20:0/20:4(8Z,11Z,14Z,17Z)) + Coenzyme A; enzyme: Diacylglycerol O-acyltransferase

## Proteins
Glycerol-3-phosphate dehydrogenase [NAD(+)], cytoplasmic (Gpd1, Q5I0F4)

## Metabolites
Coenzyme A; DG(22:0/20:0/0:0); Dihydroxyacetone phosphate; Docosanoyl-CoA; Eicosanoyl-CoA; Eicosatetraenoyl-CoA; Glycerol 3-phosphate; Hydrogen Ion; LysoPA(22:0/0:0); NAD; NADH; PA(22:0/20:0); Phosphate; TG(22:0/20:0/20:4(8Z,11Z,14Z,17Z)); Water

Pathway: De Novo Triacylglycerol Biosynthesis TG(22:0/20:0/20:4(8Z,11Z,14Z,17Z)) (PW171116)